One subsystem of The Consensus Genome-Scale Metabolic Model of Yeast (hongzhonglu/digital_cell_course), a genome-scale metabolic model of Saccharomyces cerevisiae S288C: 3 reactions.

1. H+ transport, mitochondrion-mitochondrial membrane
   H+ [mitochondrion] ⇌ H+ [mitochondrial membrane]

2. glycerol 3-phosphate transport, mitochondrion-mitochondrial membrane
   glycerol 3-phosphate [mitochondrion] ⇌ glycerol 3-phosphate [mitochondrial membrane]

3. diphosphate transport, mitochondrion-mitochondrial membrane
   diphosphate [mitochondrion] ⇌ diphosphate [mitochondrial membrane]

Subsystem: Transport [m, mm]